One subsystem of Model Exported from COBRA Toolbox (emilpaulitz/PCM), a genome-scale metabolic model of an organism or community that the file does not name: 210 reactions (part 1 of 2).

1. SLIME reaction
   [FA0101] FA 16:0 [outerChloroplastEnvelopeMembrane] -> FA 16:0 chain [chloroplast] + fatty acid backbone [chloroplast]

2. SLIME reaction [lipid pseudoreaction - chain]
   FA 16:0 chain + FA 16:1(7Z) chain + FA 16:2(7Z,10Z) chain + FA 16:3(7Z,10Z,13Z) chain + FA 18:0 chain + FA 18:1(9Z) chain + FA 18:2(9Z,12Z) chain + FA 18:3(9Z,12Z,15Z) chain + Chlorophyll-a chain + Chlorophyll-b chain + Phytyl chain -> Lipid chain  (chloroplast)

3. SLIME reaction [merge]
   Lipid backbone + Lipid chain -> Lipid  (chloroplast)

4. SLIME reaction [lipid pseudoreaction - backbone]
   CDP-DG C34 backbone + Chlorophyll backbone + DG backbone + DGDG backbone + fatty acid backbone + LPA backbone + MGDG backbone + MGMG backbone + PA backbone + PC backbone + PG backbone + PGP backbone + SQDG backbone + TG backbone -> Lipid backbone  (chloroplast)

5. SLIME reaction
   [FA0101] FA 18:0 [outerChloroplastEnvelopeMembrane] -> FA 18:0 chain [chloroplast] + fatty acid backbone [chloroplast]

6. SLIME reaction
   [FA0101] FA 18:1(9Z) [outerChloroplastEnvelopeMembrane] -> FA 18:1(9Z) chain [chloroplast] + fatty acid backbone [chloroplast]

7. SLIME reaction
   [GL0201] DG(16:0/16:0) [chloroplastMembrane] -> 2 FA 16:0 chain [chloroplast] + DG backbone [chloroplast]

8. SLIME reaction
   DG backbone + DG backbone + DG backbone -> DG backbone  (chloroplast)

9. SLIME reaction
   [GL0201] DG(18:1(9Z)/16:0), prokaryotic [chloroplastMembrane] -> FA 16:0 chain [chloroplast] + FA 18:1(9Z) chain [chloroplast] + DG backbone [chloroplast]

10. SLIME reaction
   [GP1005] LPA(16:0/0:0) [chloroplastMembrane] -> FA 16:0 chain [chloroplast] + LPA backbone [chloroplast]

11. SLIME reaction
   [GP1005] LPA(18:1(9Z)/0:0), prokaryotic [chloroplastMembrane] -> FA 18:1(9Z) chain [chloroplast] + LPA backbone [chloroplast]

12. SLIME reaction
   [GP1001] PA(16:0/16:0) [chloroplastMembrane] -> 2 FA 16:0 chain [chloroplast] + PA backbone [chloroplast]

13. SLIME reaction
   PA backbone + PA backbone + PA backbone -> PA backbone  (chloroplast)

14. SLIME reaction
   [GP1001] PA(18:1(9Z)/16:0), prokaryotic [chloroplastMembrane] -> FA 16:0 chain [chloroplast] + FA 18:1(9Z) chain [chloroplast] + PA backbone [chloroplast]

15. SLIME reaction
   [GP0101] PC(16:0/18:2(9Z,12Z)) [outerChloroplastEnvelopeMembrane] -> FA 16:0 chain [chloroplast] + FA 18:2(9Z,12Z) chain [chloroplast] + PC backbone [chloroplast]

16. SLIME reaction
   PC backbone + PC backbone -> PC backbone  (chloroplast)

17. SLIME reaction
   [GP0101] PC(18:1(9Z)_18:2(9Z,12Z)) [outerChloroplastEnvelopeMembrane] -> FA 18:1(9Z) chain [chloroplast] + FA 18:2(9Z,12Z) chain [chloroplast] + PC backbone [chloroplast]

18. SLIME reaction
   [GP0101] PC(18:2(9Z,12Z)/18:2(9Z,12Z)) [outerChloroplastEnvelopeMembrane] -> 2 FA 18:2(9Z,12Z) chain [chloroplast] + PC backbone [chloroplast]

19. SLIME reaction
   [GP1001] PA(16:0/18:2(9Z,12Z)), eukaryotic [chloroplastMembrane] -> FA 16:0 chain [chloroplast] + FA 18:2(9Z,12Z) chain [chloroplast] + PA backbone [chloroplast]

20. SLIME reaction
   [GP1001] PA(18:1(9Z)_18:2(9Z,12Z)) [chloroplastMembrane] -> FA 18:1(9Z) chain [chloroplast] + FA 18:2(9Z,12Z) chain [chloroplast] + PA backbone [chloroplast]

21. SLIME reaction
   [GP1001] PA(18:2(9Z,12Z)/18:2(9Z,12Z)) [chloroplastMembrane] -> 2 FA 18:2(9Z,12Z) chain [chloroplast] + PA backbone [chloroplast]

22. SLIME reaction
   [GL0201] DG(16:0/18:2(9Z,12Z)), eukaryotic [chloroplastMembrane] -> FA 16:0 chain [chloroplast] + FA 18:2(9Z,12Z) chain [chloroplast] + DG backbone [chloroplast]

23. SLIME reaction
   [GL0201] DG(18:1(9Z)_18:2(9Z,12Z)) [chloroplastMembrane] -> FA 18:1(9Z) chain [chloroplast] + FA 18:2(9Z,12Z) chain [chloroplast] + DG backbone [chloroplast]

24. SLIME reaction
   [GL0201] DG(18:2(9Z,12Z)/18:2(9Z,12Z)) [chloroplastMembrane] -> 2 FA 18:2(9Z,12Z) chain [chloroplast] + DG backbone [chloroplast]

25. SLIME reaction
   [GL0501] MGDG(16:0/16:0) [chloroplastMembrane] -> 2 FA 16:0 chain [chloroplast] + MGDG C32 backbone [chloroplast]

26. SLIME reaction
   MGDG C32 backbone + MGDG C34 backbone + MGDG C36 backbone -> MGDG backbone  (chloroplast)

27. SLIME reaction
   [GL0501] MGDG(16:0/16:1(7Z)) [chloroplastMembrane] -> FA 16:0 chain [chloroplast] + FA 16:1(7Z) chain [chloroplast] + MGDG C32 backbone [chloroplast]

28. SLIME reaction
   [GL0501] MGDG(16:1(7Z)/16:1(7Z)) [chloroplastMembrane] -> 2 FA 16:1(7Z) chain [chloroplast] + MGDG C32 backbone [chloroplast]

29. SLIME reaction
   [GL0501] MGDG(16:0/16:2(7Z,10Z)) [chloroplastMembrane] -> FA 16:0 chain [chloroplast] + FA 16:2(7Z,10Z) chain [chloroplast] + MGDG C32 backbone [chloroplast]

30. SLIME reaction
   [GL0501] MGDG(16:1(7Z)/16:2(7Z,10Z)) [chloroplastMembrane] -> FA 16:1(7Z) chain [chloroplast] + FA 16:2(7Z,10Z) chain [chloroplast] + MGDG C32 backbone [chloroplast]

31. SLIME reaction
   [GL0501] MGDG(16:0/16:3(7Z,10Z,13Z)) [chloroplastMembrane] -> FA 16:0 chain [chloroplast] + FA 16:3(7Z,10Z,13Z) chain [chloroplast] + MGDG C32 backbone [chloroplast]

32. SLIME reaction
   [GL0501] MGDG(16:2(7Z,10Z)/16:2(7Z,10Z)) [chloroplastMembrane] -> 2 FA 16:2(7Z,10Z) chain [chloroplast] + MGDG C32 backbone [chloroplast]

33. SLIME reaction
   [GL0501] MGDG(16:2(7Z,10Z)/16:3(7Z,10Z,13Z)) [chloroplastMembrane] -> FA 16:2(7Z,10Z) chain [chloroplast] + FA 16:3(7Z,10Z,13Z) chain [chloroplast] + MGDG C32 backbone [chloroplast]

34. SLIME reaction
   [GL0501] MGDG(18:1(9Z)/16:0), prokaryotic [chloroplastMembrane] -> FA 16:0 chain [chloroplast] + FA 18:1(9Z) chain [chloroplast] + MGDG C34 backbone [chloroplast]

35. SLIME reaction
   [GL0501] MGDG(18:1(9Z)/16:1(7Z)), prokaryotic [chloroplastMembrane] -> FA 16:1(7Z) chain [chloroplast] + FA 18:1(9Z) chain [chloroplast] + MGDG C34 backbone [chloroplast]

36. SLIME reaction
   [GL0501] MGDG(18:0/16:2(7Z,10Z)), prokaryotic [chloroplastMembrane] -> FA 16:2(7Z,10Z) chain [chloroplast] + FA 18:0 chain [chloroplast] + MGDG C34 backbone [chloroplast]

37. SLIME reaction
   [GL0501] MGDG(18:2(9Z,12Z)/16:1(7Z)), prokaryotic [chloroplastMembrane] -> FA 16:1(7Z) chain [chloroplast] + FA 18:2(9Z,12Z) chain [chloroplast] + MGDG C34 backbone [chloroplast]

38. SLIME reaction
   [GL0501] MGDG(18:1(9Z)/16:2(7Z,10Z)), prokaryotic [chloroplastMembrane] -> FA 16:2(7Z,10Z) chain [chloroplast] + FA 18:1(9Z) chain [chloroplast] + MGDG C34 backbone [chloroplast]

39. SLIME reaction
   [GL0501] MGDG(18:0/16:3(7Z,10Z,13Z)), prokaryotic [chloroplastMembrane] -> FA 16:3(7Z,10Z,13Z) chain [chloroplast] + FA 18:0 chain [chloroplast] + MGDG C34 backbone [chloroplast]

40. SLIME reaction
   [GL0501] MGDG(18:2(9Z,12Z)/16:2(7Z,10Z)), prokaryotic [chloroplastMembrane] -> FA 16:2(7Z,10Z) chain [chloroplast] + FA 18:2(9Z,12Z) chain [chloroplast] + MGDG C34 backbone [chloroplast]

41. SLIME reaction
   [GL0501] MGDG(18:1(9Z)/16:3(7Z,10Z,13Z)), prokaryotic [chloroplastMembrane] -> FA 16:3(7Z,10Z,13Z) chain [chloroplast] + FA 18:1(9Z) chain [chloroplast] + MGDG C34 backbone [chloroplast]

42. SLIME reaction
   [GL0501] MGDG(18:2(9Z,12Z)/16:3(7Z,10Z,13Z)), prokaryotic [chloroplastMembrane] -> FA 16:3(7Z,10Z,13Z) chain [chloroplast] + FA 18:2(9Z,12Z) chain [chloroplast] + MGDG C34 backbone [chloroplast]

43. SLIME reaction
   [GL0501] MGDG(18:3(9Z,12Z,15Z)/16:2(7Z,10Z)), prokaryotic [chloroplastMembrane] -> FA 16:2(7Z,10Z) chain [chloroplast] + FA 18:3(9Z,12Z,15Z) chain [chloroplast] + MGDG C34 backbone [chloroplast]

44. SLIME reaction
   [GL0501] MGDG(18:3(9Z,12Z,15Z)/16:3(7Z,10Z,13Z)), prokaryotic [chloroplastMembrane] -> FA 16:3(7Z,10Z,13Z) chain [chloroplast] + FA 18:3(9Z,12Z,15Z) chain [chloroplast] + MGDG C34 backbone [chloroplast]

45. SLIME reaction
   [GL0501] MGDG(18:0/18:2(9Z,12Z)) [chloroplastMembrane] -> FA 18:0 chain [chloroplast] + FA 18:2(9Z,12Z) chain [chloroplast] + MGDG C36 backbone [chloroplast]

46. SLIME reaction
   [GL0501] MGDG(18:0/18:3(9Z,12Z,15Z)) [chloroplastMembrane] -> FA 18:0 chain [chloroplast] + FA 18:3(9Z,12Z,15Z) chain [chloroplast] + MGDG C36 backbone [chloroplast]

47. SLIME reaction
   [GL0501] MGDG(18:1(9Z)/18:2(9Z,12Z)) [chloroplastMembrane] -> FA 18:1(9Z) chain [chloroplast] + FA 18:2(9Z,12Z) chain [chloroplast] + MGDG C36 backbone [chloroplast]

48. SLIME reaction
   [GL0501] MGDG(18:1(9Z)/18:3(9Z,12Z,15Z)) [chloroplastMembrane] -> FA 18:1(9Z) chain [chloroplast] + FA 18:3(9Z,12Z,15Z) chain [chloroplast] + MGDG C36 backbone [chloroplast]

49. SLIME reaction
   [GL0501] MGDG(18:2(9Z,12Z)/18:2(9Z,12Z)) [chloroplastMembrane] -> 2 FA 18:2(9Z,12Z) chain [chloroplast] + MGDG C36 backbone [chloroplast]

50. SLIME reaction
   [GL0501] MGDG(18:2(9Z,12Z)_18:3(9Z,12Z,15Z)) [chloroplastMembrane] -> FA 18:2(9Z,12Z) chain [chloroplast] + FA 18:3(9Z,12Z,15Z) chain [chloroplast] + MGDG C36 backbone [chloroplast]

51. SLIME reaction
   [GL0501] MGDG(18:3(9Z,12Z,15Z)/18:3(9Z,12Z,15Z)) [chloroplastMembrane] -> 2 FA 18:3(9Z,12Z,15Z) chain [chloroplast] + MGDG C36 backbone [chloroplast]

52. SLIME reaction
   [GL0501] MGDG(16:0/18:2(9Z,12Z)), eukaryotic [chloroplastMembrane] -> FA 16:0 chain [chloroplast] + FA 18:2(9Z,12Z) chain [chloroplast] + MGDG C34 backbone [chloroplast]

53. SLIME reaction
   [GL0501] MGDG(16:0/18:3(9Z,12Z,15Z)), eukaryotic [chloroplastMembrane] -> FA 16:0 chain [chloroplast] + FA 18:3(9Z,12Z,15Z) chain [chloroplast] + MGDG C34 backbone [chloroplast]

54. SLIME reaction
   [GL0501] DGDG(16:0/16:0) [chloroplastMembrane] -> 2 FA 16:0 chain [chloroplast] + DGDG C32 backbone [chloroplast]

55. SLIME reaction
   DGDG C32 backbone + DGDG C34 backbone + DGDG C36 backbone -> DGDG backbone  (chloroplast)

56. SLIME reaction
   [GL0501] DGDG(16:0_16:1(7Z)) [chloroplastMembrane] -> FA 16:0 chain [chloroplast] + FA 16:1(7Z) chain [chloroplast] + DGDG C32 backbone [chloroplast]

57. SLIME reaction
   [GL0501] DGDG(16:1(7Z)/16:1(7Z)) [chloroplastMembrane] -> 2 FA 16:1(7Z) chain [chloroplast] + DGDG C32 backbone [chloroplast]

58. SLIME reaction
   [GL0501] DGDG(16:1(7Z)_16:2(7Z,10Z)) [chloroplastMembrane] -> FA 16:1(7Z) chain [chloroplast] + FA 16:2(7Z,10Z) chain [chloroplast] + DGDG C32 backbone [chloroplast]

59. SLIME reaction
   [GL0501] DGDG(16:2(7Z,10Z)/16:2(7Z,10Z)) [chloroplastMembrane] -> 2 FA 16:2(7Z,10Z) chain [chloroplast] + DGDG C32 backbone [chloroplast]

60. SLIME reaction
   [GL0501] DGDG(16:2(7Z,10Z)/16:3(7Z,10Z,13Z)) [chloroplastMembrane] -> FA 16:2(7Z,10Z) chain [chloroplast] + FA 16:3(7Z,10Z,13Z) chain [chloroplast] + DGDG C32 backbone [chloroplast]

61. SLIME reaction
   [GL0501] DGDG(18:1(9Z)_18:2(9Z,12Z)) [chloroplastMembrane] -> FA 18:1(9Z) chain [chloroplast] + FA 18:2(9Z,12Z) chain [chloroplast] + DGDG C36 backbone [chloroplast]

62. SLIME reaction
   [GL0501] DGDG(18:2(9Z,12Z)/18:2(9Z,12Z)) [chloroplastMembrane] -> 2 FA 18:2(9Z,12Z) chain [chloroplast] + DGDG C36 backbone [chloroplast]

63. SLIME reaction
   [GL0501] DGDG(18:2(9Z,12Z)_18:3(9Z,12Z,15Z)) [chloroplastMembrane] -> FA 18:2(9Z,12Z) chain [chloroplast] + FA 18:3(9Z,12Z,15Z) chain [chloroplast] + DGDG C36 backbone [chloroplast]

64. SLIME reaction
   [GL0501] DGDG(18:3(9Z,12Z,15Z)/18:3(9Z,12Z,15Z)) [chloroplastMembrane] -> 2 FA 18:3(9Z,12Z,15Z) chain [chloroplast] + DGDG C36 backbone [chloroplast]

65. SLIME reaction
   [GL0501] DGDG(16:0/18:2(9Z,12Z)), eukaryotic [chloroplastMembrane] -> FA 16:0 chain [chloroplast] + FA 18:2(9Z,12Z) chain [chloroplast] + DGDG C34 backbone [chloroplast]

66. SLIME reaction
   [GL0501] DGDG(16:0/18:3(9Z,12Z,15Z)), eukaryotic [chloroplastMembrane] -> FA 16:0 chain [chloroplast] + FA 18:3(9Z,12Z,15Z) chain [chloroplast] + DGDG C34 backbone [chloroplast]

67. SLIME reaction
   [GL0501] DGDG(18:1(9Z)/16:0), prokaryotic [chloroplastMembrane] -> FA 16:0 chain [chloroplast] + FA 18:1(9Z) chain [chloroplast] + DGDG C34 backbone [chloroplast]

68. SLIME reaction
   [GL0501] DGDG(18:1(9Z)/16:1(7Z)), prokaryotic [chloroplastMembrane] -> FA 16:1(7Z) chain [chloroplast] + FA 18:1(9Z) chain [chloroplast] + DGDG C34 backbone [chloroplast]

69. SLIME reaction
   [GL0501] DGDG(18:2(9Z,12Z)/16:0), prokaryotic [chloroplastMembrane] -> FA 16:0 chain [chloroplast] + FA 18:2(9Z,12Z) chain [chloroplast] + DGDG C34 backbone [chloroplast]

70. SLIME reaction
   [GL0501] DGDG(18:2(9Z,12Z)/16:1(7Z)), prokaryotic [chloroplastMembrane] -> FA 16:1(7Z) chain [chloroplast] + FA 18:2(9Z,12Z) chain [chloroplast] + DGDG C34 backbone [chloroplast]

71. SLIME reaction
   [GL0501] DGDG(18:1(9Z)/16:2(7Z,10Z)), prokaryotic [chloroplastMembrane] -> FA 16:2(7Z,10Z) chain [chloroplast] + FA 18:1(9Z) chain [chloroplast] + DGDG C34 backbone [chloroplast]

72. SLIME reaction
   [GL0501] DGDG(18:3(9Z,12Z,15Z)/16:0), prokaryotic [chloroplastMembrane] -> FA 16:0 chain [chloroplast] + FA 18:3(9Z,12Z,15Z) chain [chloroplast] + DGDG C34 backbone [chloroplast]

73. SLIME reaction
   [GL0501] DGDG(18:2(9Z,12Z)/16:2(7Z,10Z)), prokaryotic [chloroplastMembrane] -> FA 16:2(7Z,10Z) chain [chloroplast] + FA 18:2(9Z,12Z) chain [chloroplast] + DGDG C34 backbone [chloroplast]

74. SLIME reaction
   [GL0501] DGDG(18:2(9Z,12Z)/16:3(7Z,10Z,13Z)), prokaryotic [chloroplastMembrane] -> FA 16:3(7Z,10Z,13Z) chain [chloroplast] + FA 18:2(9Z,12Z) chain [chloroplast] + DGDG C34 backbone [chloroplast]

75. SLIME reaction
   [GL0501] DGDG(18:3(9Z,12Z,15Z)/16:2(7Z,10Z)), prokaryotic [chloroplastMembrane] -> FA 16:2(7Z,10Z) chain [chloroplast] + FA 18:3(9Z,12Z,15Z) chain [chloroplast] + DGDG C34 backbone [chloroplast]

76. SLIME reaction
   [GL0501] DGDG(18:3(9Z,12Z,15Z)/16:3(7Z,10Z,13Z)), prokaryotic [chloroplastMembrane] -> FA 16:3(7Z,10Z,13Z) chain [chloroplast] + FA 18:3(9Z,12Z,15Z) chain [chloroplast] + DGDG C34 backbone [chloroplast]

77. SLIME reaction
   [GP0401] PG(18:1(9Z)/16:0), prokaryotic [chloroplastMembrane] -> FA 16:0 chain [chloroplast] + FA 18:1(9Z) chain [chloroplast] + PG backbone [chloroplast]

78. SLIME reaction
   [GP0401] PG(18:1(9Z)/16:1(3E)), prokaryotic [chloroplastMembrane] -> FA 16:1(7Z) chain [chloroplast] + FA 18:1(9Z) chain [chloroplast] + PG backbone [chloroplast]

79. SLIME reaction
   [GP0401] PG(18:2(9Z,12Z)/16:1(3E)), prokaryotic [chloroplastMembrane] -> FA 16:1(7Z) chain [chloroplast] + FA 18:2(9Z,12Z) chain [chloroplast] + PG backbone [chloroplast]

80. SLIME reaction
   [GP0401] PG(18:3(9Z,12Z,15Z)/16:1(3E)), prokaryotic [chloroplastMembrane] -> FA 16:1(7Z) chain [chloroplast] + FA 18:3(9Z,12Z,15Z) chain [chloroplast] + PG backbone [chloroplast]

81. SLIME reaction
   [GP0501] PGP(18:1(9Z)/16:0), prokaryotic [chloroplastMembrane] -> FA 16:0 chain [chloroplast] + FA 18:1(9Z) chain [chloroplast] + PGP backbone [chloroplast]

82. SLIME reaction
   [GP1301] CDP-DG(18:1(9Z)/16:0), prokaryotic [chloroplastMembrane] -> FA 16:0 chain [chloroplast] + FA 18:1(9Z) chain [chloroplast] + CDP-DG C34 backbone [chloroplast]

83. SLIME reaction
   [GL0501] SQDG(16:0/18:2(9Z,12Z)), eukaryotic [chloroplastMembrane] -> FA 16:0 chain [chloroplast] + FA 18:2(9Z,12Z) chain [chloroplast] + SQDG backbone [chloroplast]

84. SLIME reaction
   [GL0501] SQDG(16:0/18:3(9Z,12Z,15Z)), eukaryotic [chloroplastMembrane] -> FA 16:0 chain [chloroplast] + FA 18:3(9Z,12Z,15Z) chain [chloroplast] + SQDG backbone [chloroplast]

85. SLIME reaction
   [GL0501] SQDG(18:1(9Z)/16:0), prokaryotic [chloroplastMembrane] -> FA 16:0 chain [chloroplast] + FA 18:1(9Z) chain [chloroplast] + SQDG backbone [chloroplast]

86. SLIME reaction
   [GL0501] SQDG(18:2(9Z,12Z)/16:0), prokaryotic [chloroplastMembrane] -> FA 16:0 chain [chloroplast] + FA 18:2(9Z,12Z) chain [chloroplast] + SQDG backbone [chloroplast]

87. SLIME reaction
   [GL0501] SQDG(18:3(9Z,12Z,15Z)/16:0), prokaryotic [chloroplastMembrane] -> FA 16:0 chain [chloroplast] + FA 18:3(9Z,12Z,15Z) chain [chloroplast] + SQDG backbone [chloroplast]

88. SLIME reaction
   [GL0401] MGMG(0:0/16:2(7Z,10Z)) -> FA 16:2(7Z,10Z) chain + MGMG backbone  (chloroplast)

89. SLIME reaction
   [GL0401] MGMG(0:0/16:3(7Z,10Z,13Z)) -> FA 16:3(7Z,10Z,13Z) chain + MGMG backbone  (chloroplast)

90. SLIME reaction
   [GL0401] MGMG(0:0/18:2(9Z,12Z)) -> FA 18:2(9Z,12Z) chain + MGMG backbone  (chloroplast)

91. SLIME reaction
   [GL0401] MGMG(0:0/18:3(9Z,12Z,15Z)) -> FA 18:3(9Z,12Z,15Z) chain + MGMG backbone  (chloroplast)

92. SLIME reaction
   [GL0201] DG(16:1(7Z)_16:0) [chloroplastMembrane] -> FA 16:0 chain [chloroplast] + FA 16:1(7Z) chain [chloroplast] + DG backbone [chloroplast]

93. SLIME reaction
   [GL0201] DG(16:1(7Z)/16:1(7Z)) [chloroplastMembrane] -> 2 FA 16:1(7Z) chain [chloroplast] + DG backbone [chloroplast]

94. SLIME reaction
   [GL0201] DG(16:1(7Z)_16:2(7Z,10Z)) [chloroplastMembrane] -> FA 16:1(7Z) chain [chloroplast] + FA 16:2(7Z,10Z) chain [chloroplast] + DG backbone [chloroplast]

95. SLIME reaction
   [GL0201] DG(16:2(7Z,10Z)/16:2(7Z,10Z)) [chloroplastMembrane] -> 2 FA 16:2(7Z,10Z) chain [chloroplast] + DG backbone [chloroplast]

96. SLIME reaction
   [GL0201] DG(16:2(7Z,10Z)/16:3(7Z,10Z,13Z)) [chloroplastMembrane] -> FA 16:2(7Z,10Z) chain [chloroplast] + FA 16:3(7Z,10Z,13Z) chain [chloroplast] + DG backbone [chloroplast]

97. SLIME reaction
   [GL0201] DG(18:2(9Z,12Z)_18:3(9Z,12Z,15Z)) [chloroplastMembrane] -> FA 18:2(9Z,12Z) chain [chloroplast] + FA 18:3(9Z,12Z,15Z) chain [chloroplast] + DG backbone [chloroplast]

98. SLIME reaction
   [GL0201] DG(18:3(9Z,12Z,15Z)/18:3(9Z,12Z,15Z)) [chloroplastMembrane] -> 2 FA 18:3(9Z,12Z,15Z) chain [chloroplast] + DG backbone [chloroplast]

99. SLIME reaction
   [GL0201] DG(16:0/18:3(9Z,12Z,15Z)), eukaryotic [chloroplastMembrane] -> FA 16:0 chain [chloroplast] + FA 18:3(9Z,12Z,15Z) chain [chloroplast] + DG backbone [chloroplast]

100. SLIME reaction
   [GL0201] DG(18:1(9Z)/16:1(7Z)), prokaryotic [chloroplastMembrane] -> FA 16:1(7Z) chain [chloroplast] + FA 18:1(9Z) chain [chloroplast] + DG backbone [chloroplast]

101. SLIME reaction
   [GL0201] DG(18:1(9Z)/16:2(7Z,10Z)), prokaryotic [chloroplastMembrane] -> FA 16:2(7Z,10Z) chain [chloroplast] + FA 18:1(9Z) chain [chloroplast] + DG backbone [chloroplast]

102. SLIME reaction
   [GL0201] DG(18:2(9Z,12Z)/16:1(7Z)), prokaryotic [chloroplastMembrane] -> FA 16:1(7Z) chain [chloroplast] + FA 18:2(9Z,12Z) chain [chloroplast] + DG backbone [chloroplast]

103. SLIME reaction
   [GL0201] DG(18:2(9Z,12Z)/16:2(7Z,10Z)), prokaryotic [chloroplastMembrane] -> FA 16:2(7Z,10Z) chain [chloroplast] + FA 18:2(9Z,12Z) chain [chloroplast] + DG backbone [chloroplast]

104. SLIME reaction
   [GL0201] DG(18:2(9Z,12Z)/16:3(7Z,10Z,13Z)), prokaryotic [chloroplastMembrane] -> FA 16:3(7Z,10Z,13Z) chain [chloroplast] + FA 18:2(9Z,12Z) chain [chloroplast] + DG backbone [chloroplast]

105. SLIME reaction
   [GL0201] DG(18:3(9Z,12Z,15Z)/16:2(7Z,10Z)), prokaryotic [chloroplastMembrane] -> FA 16:2(7Z,10Z) chain [chloroplast] + FA 18:3(9Z,12Z,15Z) chain [chloroplast] + DG backbone [chloroplast]

106. SLIME reaction
   [GL0201] DG(18:3(9Z,12Z,15Z)/16:3(7Z,10Z,13Z)), prokaryotic [chloroplastMembrane] -> FA 16:3(7Z,10Z,13Z) chain [chloroplast] + FA 18:3(9Z,12Z,15Z) chain [chloroplast] + DG backbone [chloroplast]

107. SLIME reaction
   [GL0301] TG(16:0/16:0/16:0) [plastoglobuli] -> 3 FA 16:0 chain [chloroplast] + TG backbone [chloroplast]

108. SLIME reaction
   TG backbone + TG backbone + TG backbone + TG backbone -> TG backbone  (chloroplast)

109. SLIME reaction
   [GL0301] TG(16:0_16:0_16:1(7Z)) [plastoglobuli] -> 2 FA 16:0 chain [chloroplast] + FA 16:1(7Z) chain [chloroplast] + TG backbone [chloroplast]

110. SLIME reaction
   [GL0301] TG(16:0_16:1(7Z)_16:1(7Z)) [plastoglobuli] -> FA 16:0 chain [chloroplast] + 2 FA 16:1(7Z) chain [chloroplast] + TG backbone [chloroplast]

111. SLIME reaction
   [GL0301] TG(16:0/16:0/16:2(7Z,10Z)) [plastoglobuli] -> 2 FA 16:0 chain [chloroplast] + FA 16:2(7Z,10Z) chain [chloroplast] + TG backbone [chloroplast]

112. SLIME reaction
   [GL0301] TG(16:0_16:1(7Z)_16:2(7Z,10Z)) [plastoglobuli] -> FA 16:0 chain [chloroplast] + FA 16:1(7Z) chain [chloroplast] + FA 16:2(7Z,10Z) chain [chloroplast] + TG backbone [chloroplast]

Subsystem: SLIME pseudo reaction